Pathway: Degradation of aromatic compounds - Bifidobacterium adolescentis ATCC 15703
KEGG pathway bad01220
Organism: Bifidobacterium adolescentis ATCC 15703 (Prokaryotes > Bacteria > Actinomycetota > Bifidobacterium)
Projected from a reference pathway through KEGG orthologs, so not all of it need apply to this organism.
Class: Pathway map

Reactions
* Acetaldehyde => Acetyl-CoA. Acetaldehyde + CoA + NAD+ <=> Acetyl-CoA + NADH + H+ (R00228, EC 1.2.1.10). Catalysed by acetaldehyde dehydrogenase / alcohol dehydrogenase: BAD_0319.
* 2-Carboxy-2,5-dihydro-5-oxofuran-2-acetate => 2-Oxo-2,3-dihydrofuran-5-acetate. 2-Carboxy-2,5-dihydro-5-oxofuran-2-acetate <=> 2-Oxo-2,3-dihydrofuran-5-acetate + CO2 (R03470, EC 4.1.1.44). Catalysed by 4-carboxymuconolactone decarboxylase: BAD_0854.
* 1-Hydroxymethylnaphthalene => 1-Naphthaldehyde. 1-Hydroxymethylnaphthalene + NAD+ <=> 1-Naphthaldehyde + NADH + H+ (R06917, EC 1.1.1.1). Catalysed by acetaldehyde dehydrogenase / alcohol dehydrogenase: BAD_0319.
* (2-Naphthyl)methanol => 2-Naphthaldehyde. (2-Naphthyl)methanol + NAD+ <=> 2-Naphthaldehyde + NADH + H+ (R06927, EC 1.1.1.1). Catalysed by acetaldehyde dehydrogenase / alcohol dehydrogenase: BAD_0319.
